P1_B12 (Mvgnu/glyclact): Threonine and Lysine Metabolism
Organism: an organism or community that the file does not name
19 reactions and 29 genes.
The model file names no subsystems; reactions are grouped by the subsystem or pathway that their identifiers have in BiGG, VMH, KEGG or MetaCyc, so a group may be only a fragment of its pathway.

1. Aminopropanol dehydrogenase reversible (APPLDHr), EC 1.1.1.75, 2.3.1.37
   Aminoacetone + H+ + NADH <=> 1-Aminopropan-2-ol + NAD+  (cytosol)
   Genes: BKBDPBAP_03925
   Rhea 16517, 16518; KEGG R03759; MetaNetX MNXR95894

2. Aspartate kinase (ASPK), EC 2.7.2.4
   L-Aspartate + ATP <=> 4-Phospho-L-aspartate + ADP  (cytosol)
   Genes: BKBDPBAP_03143 or BKBDPBAP_03930 or BKBDPBAP_04215 or BKBDPBAP_04428
   Rhea 23776, 23777; KEGG R00480; MetaNetX MNXR96085

3. Aspartate-semialdehyde dehydrogenase (ASAD), EC 1.2.1.11
   L-Aspartate 4-semialdehyde + NADP+ + Phosphate <=> 4-Phospho-L-aspartate + H+ + NADPH  (cytosol)
   Genes: BKBDPBAP_01135 or BKBDPBAP_01942
   Rhea 24284, 24285; KEGG R02291; MetaNetX MNXR96039

4. L-allo-threonine dehydrogenase (ATHRDHr), EC 1.1.1.381
   L-Allo-threonine + NADP+ <=> L-2-Amino-3-oxobutanoate + H+ + NADPH  (cytosol)
   Genes: BKBDPBAP_02272
   Rhea 30055, 30056; KEGG R10851; MetaNetX MNXR96121

5. Homoserine dehydrogenase (NADPH) (HSDy), EC 1.1.1.3
   L-Homoserine + NADP+ <=> L-Aspartate 4-semialdehyde + H+ + NADPH  (cytosol)
   Genes: BKBDPBAP_03143 or BKBDPBAP_03930
   Rhea 15761, 15762; KEGG R01775; MetaNetX MNXR100734

6. Dihydrodipicolinate synthase (DHDPS)
   L-Aspartate 4-semialdehyde + Pyruvate => 2,3-Dihydrodipicolinate + 2 H2O + H+  (cytosol)
   Genes: BKBDPBAP_01171 or BKBDPBAP_03682 or BKBDPBAP_03965
   Rhea 14845, 14846; MetaNetX MNXR125801

7. Dihydrodipicolinate reductase (NADPH) (DHDPRy), EC 1.3.1.26
   2,3-Dihydrodipicolinate + H+ + NADPH => NADP+ + 2,3,4,5-Tetrahydrodipicolinate  (cytosol)
   Genes: BKBDPBAP_03172
   MetaNetX MNXR134418

8. Tetrahydrodipicolinate succinylase (THDPS), EC 2.3.1.117
   H2O + Succinyl-CoA + 2,3,4,5-Tetrahydrodipicolinate => CoA + N-Succinyl-2-L-amino-6-oxoheptanedioate  (cytosol)
   Genes: BKBDPBAP_03309
   Rhea 17325, 17326; KEGG R04365; MetaNetX MNXR104806

9. Succinyldiaminopimelate transaminase (SDPTA), EC 2.6.1.17
   2-Oxoglutarate + N-Succinyl-LL-2,6-diaminoheptanedioate <=> L-Glutamate + N-Succinyl-2-L-amino-6-oxoheptanedioate  (cytosol)
   Genes: BKBDPBAP_00163 or BKBDPBAP_01080 or BKBDPBAP_01783 or BKBDPBAP_04062 or BKBDPBAP_04603
   Rhea 11960, 11961; KEGG R04475; MetaNetX MNXR104301

10. Homoserine kinase (HSK), EC 2.7.1.39
   ATP + L-Homoserine => ADP + H+ + O-Phospho-L-homoserine  (cytosol)
   Genes: BKBDPBAP_03144
   Rhea 13985, 13986; KEGG R01771; MetaNetX MNXR100737

11. Threonine synthase (THRS), EC 4.2.3.1
   H2O + O-Phospho-L-homoserine => Phosphate + L-Threonine  (cytosol)
   Genes: BKBDPBAP_03145
   Rhea 10840, 10841; KEGG R01466; MetaNetX MNXR104846

12. Threonine aldolase (THRA), EC 4.1.2.48, 4.1.2.5
   L-Threonine => Acetaldehyde + Glycine  (cytosol)
   Genes: BKBDPBAP_02166 or BKBDPBAP_03610
   Rhea 19625, 19626; KEGG R00751; MetaNetX MNXR104833

13. Phospho-L-threonine phosphatase (periplasmic) (PTHRpp), EC 3.1.3
   H2O + L-Threonine O-3-phosphate => Phosphate + L-Threonine  (periplasm)
   Genes: BKBDPBAP_00762 or BKBDPBAP_04184
   Rhea 30579, 30580; MetaNetX MNXR103332

14. Succinyl-diaminopimelate desuccinylase (SDPDS), EC 3.5.1.18
   H2O + N-Succinyl-LL-2,6-diaminoheptanedioate => LL-2,6-Diaminoheptanedioate + Succinate  (cytosol)
   Genes: BKBDPBAP_03689
   Rhea 22608, 22609; KEGG R02734; MetaNetX MNXR104300

15. Diaminopimelate epimerase (DAPE), EC 5.1.1.7
   LL-2,6-Diaminoheptanedioate <=> Meso-2,6-Diaminoheptanedioate  (cytosol)
   Genes: BKBDPBAP_04364
   Rhea 15393, 15394; KEGG R02735; MetaNetX MNXR97143

16. Diaminopimelate decarboxylase (DAPDC), EC 4.1.1.20
   Meso-2,6-Diaminoheptanedioate + H+ => CO2 + L-Lysine  (cytosol)
   Genes: BKBDPBAP_03005
   Rhea 15101, 15102; KEGG R00451; MetaNetX MNXR97141

17. Lysine 2,3-aminomutase (LYSAM), EC 5.4.3.2
   L-Lysine <=> (3S)-3,6-Diaminohexanoate  (cytosol)
   Genes: BKBDPBAP_04702
   Rhea 19177, 19178; KEGG R00461; MetaNetX MNXR101254

18. Lysine decarboxylase (LYSDC), EC 4.1.1.18
   H+ + L-Lysine => 1,5-Diaminopentane + CO2  (cytosol)
   Genes: BKBDPBAP_03330
   Rhea 22352, 22353; KEGG R00462; MetaNetX MNXR101256

19. L-allo-Threonine Aldolase (THRA2)
   L-Allo-threonine => Acetaldehyde + Glycine  (cytosol)
   Genes: BKBDPBAP_02166 or BKBDPBAP_03610